Finegoldia magna ATCC 29328 (cgj-tang/MAMBO_MCMC_run): Glycine, serine, alanine, and threonine metabolism
Organism: Finegoldia magna ATCC 29328
5 reactions and 5 genes.
The model file names no subsystems; reactions are grouped by the subsystem or pathway that their identifiers have in BiGG, VMH, KEGG or MetaCyc, so a group may be only a fragment of its pathway.

1. aspartate kinase, irreversible (ASPKi)
   L-aspartate(1-) + ATP → 4-Phospho-L-aspartate + ADP  (cytosol)
   Genes: 334413.6.peg.523

2. glycerate dehydrogenase (GLYD), EC 1.1.1.29
   H+ + 3-hydroxypyruvate + NADH ⇌ D-glycerate + NAD+  (cytosol)
   Genes: g.927.peg.1486 or g.927.peg.1486 or g.927.peg.1486

3. Glycerate dehydrogenase (NADP) (GLYDy), EC 1.1.1.79, 1.1.1.81
   H+ + 3-hydroxypyruvate + NADPH ⇌ D-glycerate + NADP+  (cytosol)
   Genes: g.927.peg.1486 or g.927.peg.1486

4. homoserine dehydrogenase (NADH) (HSDx), EC 1.1.1.3
   L-homoserine + NAD+ ⇌ L-Aspartate 4-semialdehyde + H+ + NADH  (cytosol)
   Genes: 334413.6.peg.525 or 334413.6.peg.724

5. Threonine Aldolase (THRAr), EC 4.1.2.5
   L-threonine ⇌ acetaldehyde + Glycine  (cytosol)
   Genes: 334413.6.peg.1457